Metabolic pathways - Halomonas profundus (part 10 of 10)
KEGG pathway hpro01100
Organism: Halomonas profundus (Prokaryotes > Bacteria > other Gammaproteobacteria > Halomonas)
The steps and any description are KEGG's general ones. This genome's genes are matched to them by orthology.

## Further reactions
2-Keto-D-gluconic acid <=> 6-Phospho-2-dehydro-D-gluconate. ATP + 2-Keto-D-gluconic acid <=> ADP + 6-Phospho-2-dehydro-D-gluconate (R02658, EC 2.7.1.13). Catalysed by dehydrogluconokinase: LMS44_08080.
6-Phospho-2-dehydro-D-gluconate <=> 6-Phospho-D-gluconate. 6-Phospho-D-gluconate + NAD+ <=> 6-Phospho-2-dehydro-D-gluconate + NADH + H+ (R02032, EC 1.1.1.43). Catalysed by phosphogluconate 2-dehydrogenase: LMS44_08075, LMS44_10360.
6-Phospho-2-dehydro-D-gluconate <=> 6-Phospho-D-gluconate. 6-Phospho-D-gluconate + NADP+ <=> 6-Phospho-2-dehydro-D-gluconate + NADPH + H+ (R02034, EC 1.1.1.43). Catalysed by phosphogluconate 2-dehydrogenase: LMS44_08075, LMS44_10360.
beta-D-Fructose 6-phosphate <=> alpha-D-Glucose 6-phosphate. alpha-D-Glucose 6-phosphate <=> beta-D-Fructose 6-phosphate (R02740, EC 5.3.1.9). Catalysed by glucose-6-phosphate isomerase: pgi.
2-Deoxy-D-ribose 1-phosphate <=> 2-Deoxy-D-ribose 5-phosphate (R02749, EC 5.4.2.7). Catalysed by phosphopentomutase: LMS44_05490.
2-Deoxy-D-ribose 5-phosphate <=> D-Glyceraldehyde 3-phosphate. 2-Deoxy-D-ribose 5-phosphate <=> D-Glyceraldehyde 3-phosphate + Acetaldehyde (R01066, EC 4.1.2.4). Catalysed by deoxyribose-phosphate aldolase: deoC (LMS44_05500).
2-Deoxy-D-ribose 5-phosphate <=> Deoxyribose. 2-Deoxy-D-ribose 5-phosphate + ADP <=> Deoxyribose + ATP (R02750, EC 2.7.1.15). Catalysed by ribokinase: LMS44_16185.
3-Oxoacyl-[acyl-carrier protein] <=> (3R)-3-Hydroxyacyl-[acyl-carrier protein]. (3R)-3-Hydroxyacyl-[acyl-carrier protein] + NADP+ <=> 3-Oxoacyl-[acyl-carrier protein] + NADPH + H+ (R02767, EC 1.1.1.100). Catalysed by 3-oxoacyl-[acyl-carrier protein] reductase: fabG, LMS44_10050, LMS44_19270, LMS44_21425, LMS44_23070.
(3R)-3-Hydroxyacyl-[acyl-carrier protein] <=> trans-2,3-Dehydroacyl-[acyl-carrier protein]. (3R)-3-Hydroxyacyl-[acyl-carrier protein] <=> trans-2,3-Dehydroacyl-[acyl-carrier protein] + H2O (R10208, EC 4.2.1.59). Catalysed by 3-hydroxyacyl-[acyl-carrier protein] dehydratase / trans-2-decenoyl-[acyl-carrier protein] isomerase: fabA; 3-hydroxyacyl-[acyl-carrier-protein] dehydratase: fabZ.
UDP-N-acetylmuramoyl-L-alanine <=> UDP-N-acetylmuramoyl-L-alanyl-D-glutamate. ATP + UDP-N-acetylmuramoyl-L-alanine + D-Glutamate <=> ADP + Orthophosphate + UDP-N-acetylmuramoyl-L-alanyl-D-glutamate (R02783, EC 6.3.2.9). Catalysed by UDP-N-acetylmuramoylalanine--D-glutamate ligase: murD (LMS44_08795).
UDP-N-acetylmuramoyl-L-alanyl-gamma-D-glutamyl-L-lysine <=> UDPMurNAc(oyl-L-Ala-D-gamma-Glu-L-Lys-D-Ala-D-Ala). ATP + UDP-N-acetylmuramoyl-L-alanyl-gamma-D-glutamyl-L-lysine + D-Alanyl-D-alanine <=> ADP + Orthophosphate + UDPMurNAc(oyl-L-Ala-D-gamma-Glu-L-Lys-D-Ala-D-Ala) (R04573, EC 6.3.2.10). Catalysed by UDP-N-acetylmuramoyl-tripeptide--D-alanyl-D-alanine ligase: LMS44_08785.
UDPMurNAc(oyl-L-Ala-D-gamma-Glu-L-Lys-D-Ala-D-Ala) <=> MurAc(oyl-L-Ala-D-gamma-Glu-L-Lys-D-Ala-D-Ala)-diphospho-undecaprenol. UDPMurNAc(oyl-L-Ala-D-gamma-Glu-L-Lys-D-Ala-D-Ala) + di-trans,poly-cis-Undecaprenyl phosphate <=> UMP + MurAc(oyl-L-Ala-D-gamma-Glu-L-Lys-D-Ala-D-Ala)-diphospho-undecaprenol (R05629, EC 2.7.8.13). Catalysed by phospho-N-acetylmuramoyl-pentapeptide-transferase: mraY.
MurAc(oyl-L-Ala-D-gamma-Glu-L-Lys-D-Ala-D-Ala)-diphospho-undecaprenol <=> Undecaprenyl-diphospho-N-acetylmuramoyl-(N-acetylglucosamine)-L-alanyl-gamma-D-glutamyl-L-lysyl-D-alanyl-D-alanine. MurAc(oyl-L-Ala-D-gamma-Glu-L-Lys-D-Ala-D-Ala)-diphospho-undecaprenol + UDP-N-acetyl-alpha-D-glucosamine <=> Undecaprenyl-diphospho-N-acetylmuramoyl-(N-acetylglucosamine)-L-alanyl-gamma-D-glutamyl-L-lysyl-D-alanyl-D-alanine + UDP (R05662, EC 2.4.1.227). Catalysed by UDP-N-acetylglucosamine--N-acetylmuramyl-(pentapeptide) pyrophosphoryl-undecaprenol N-acetylglucosamine transferase: murG.
XTP <=> Xanthosine 5'-phosphate. XTP + H2O <=> Xanthosine 5'-phosphate + Diphosphate (R02720, EC 3.6.1.66). Catalysed by XTP/dITP diphosphohydrolase: rdgB.
5-Hydroxyindoleacetaldehyde <=> Serotonin. Serotonin + H2O + Oxygen <=> 5-Hydroxyindoleacetaldehyde + Ammonia + Hydrogen peroxide (R02908, EC 1.4.3.4). Catalysed by monoamine oxidase: LMS44_04545.
Pantetheine <=> Pantetheine 4'-phosphate. ATP + Pantetheine <=> ADP + Pantetheine 4'-phosphate (R02971, EC 2.7.1.33). Catalysed by type III pantothenate kinase: LMS44_00855.
UDP-N-acetylmuramoyl-L-alanine <=> UDP-N-acetylmuramate. ATP + UDP-N-acetylmuramate + L-Alanine <=> ADP + Orthophosphate + UDP-N-acetylmuramoyl-L-alanine (R03193, EC 6.3.2.8). Catalysed by UDP-N-acetylmuramate--alanine ligase: murC (LMS44_08810).
O-Acetyl-L-homoserine <=> L-Cystathionine. O-Acetyl-L-homoserine + L-Cysteine <=> L-Cystathionine + Acetate (R03217, EC 2.5.1.48). Catalysed by cystathionine gamma-synthase: LMS44_14220.
4-Trimethylammoniobutanal <=> 4-Trimethylammoniobutanoate. 4-Trimethylammoniobutanal + NAD+ + H2O <=> 4-Trimethylammoniobutanoate + NADH + H+ (R03283, EC 1.2.1.3). Catalysed by aldehyde dehydrogenase (NAD+): LMS44_20275, LMS44_23515.
4-Trimethylammoniobutanoate <=> Carnitine. 4-Trimethylammoniobutanoate + 2-Oxoglutarate + Oxygen <=> Carnitine + Succinate + CO2 (R02397, EC 1.14.11.1). Catalysed by gamma-butyrobetaine dioxygenase: LMS44_15115.
2-Carboxy-2,5-dihydro-5-oxofuran-2-acetate <=> 3-Carboxy-cis,cis-muconate (R03307, EC 5.5.1.2). Catalysed by 3-carboxy-cis,cis-muconate cycloisomerase: LMS44_23315.
3-Carboxy-cis,cis-muconate <=> 3,4-Dihydroxybenzoate. 3,4-Dihydroxybenzoate + Oxygen <=> 3-Carboxy-cis,cis-muconate (R01631, EC 1.13.11.3). Catalysed by protocatechuate 3,4-dioxygenase, alpha subunit: pcaG (LMS44_23285); protocatechuate 3,4-dioxygenase, beta subunit: pcaH (LMS44_23290).
2-Carboxy-2,5-dihydro-5-oxofuran-2-acetate <=> 2-Oxo-2,3-dihydrofuran-5-acetate. 2-Carboxy-2,5-dihydro-5-oxofuran-2-acetate <=> 2-Oxo-2,3-dihydrofuran-5-acetate + CO2 (R03470, EC 4.1.1.44). Catalysed by 4-carboxymuconolactone decarboxylase: LMS44_03705; 3-oxoadipate enol-lactonase / 4-carboxymuconolactone decarboxylase: LMS44_23295.
3'-AMP <=> Adenosine. 3'-AMP + H2O <=> Adenosine + Orthophosphate (R01562, EC 3.1.3.6). Catalysed by 5'/3'-nucleotidase: surE.
3'-UMP <=> Uridine. 3'-UMP + H2O <=> Uridine + Orthophosphate (R01877, EC 3.1.3.6). Catalysed by 5'/3'-nucleotidase: surE.
Cyanate <=> Carbamate. Cyanate + H+ + HCO3- <=> CO2 + Carbamate (R03546, EC 4.2.1.104). Catalysed by cyanate lyase: cynS (LMS44_06265).
Carbamate <=> Carbamoyl phosphate. ATP + Carbamate <=> ADP + Carbamoyl phosphate (R01395, EC 6.3.5.5). Catalysed by carbamoyl-phosphate synthase large subunit: carB; carbamoyl-phosphate synthase small subunit: carA.
D-Allose 6-phosphate <=> D-Allulose 6-phosphate (R09030, EC 5.3.1.6). Catalysed by ribose 5-phosphate isomerase B: LMS44_16225.
L-Selenocysteine <=> L-Alanine + Hydrogen selenide. L-Selenocysteine + Reduced acceptor <=> Hydrogen selenide + L-Alanine + Acceptor (R03599, EC 4.4.1.16). Catalysed by cysteine desulfurase / selenocysteine lyase: LMS44_13980.
Hydrogen selenide <=> Selenophosphoric acid. ATP + Hydrogen selenide + H2O <=> AMP + Selenophosphoric acid + Orthophosphate (R03595, EC 2.7.9.3). Catalysed by selenide, water dikinase: selD (LMS44_18525).
Linoleate <=> Phosphatidylcholine. Phosphatidylcholine + H2O <=> 1-Acyl-sn-glycero-3-phosphocholine + Linoleate (R07064, EC 3.1.1.4). Catalysed by phospholipase A1/A2: LMS44_14615.
Glutaminyl-tRNA <=> L-Glutamine. ATP + L-Glutamine + tRNA(Gln) <=> AMP + Diphosphate + Glutaminyl-tRNA (R03652, EC 6.1.1.18). Catalysed by glutaminyl-tRNA synthetase: LMS44_12035.
2-Dehydro-3-deoxy-L-fuconate <=> L-Fuconate. L-Fuconate <=> 2-Dehydro-3-deoxy-L-fuconate + H2O (R03688, EC 4.2.1.68). Catalysed by L-fuconate dehydratase: LMS44_19280.
Aminoacetone <=> Methylglyoxal. Aminoacetone + H2O + Oxygen <=> Methylglyoxal + Ammonia + Hydrogen peroxide (R02529, EC 1.4.3.4). Catalysed by monoamine oxidase: LMS44_04545.
Phylloquinone <=> Phylloquinol. Phylloquinone + NADH + H+ <=> Phylloquinol + NAD+ (R03816, EC 1.6.5.2). Catalysed by NAD(P)H dehydrogenase (quinone): LMS44_15510, LMS44_16010; NAD(P)H dehydrogenase (quinone): wrbA.
Glutaminyl-tRNA <=> L-Glutamyl-tRNA(Gln). Glutaminyl-tRNA + L-Glutamate + Orthophosphate + ADP <=> L-Glutamyl-tRNA(Gln) + L-Glutamine + ATP + H2O (R03905, EC 6.3.5.7). Catalysed by aspartyl-tRNA(Asn)/glutamyl-tRNA(Gln) amidotransferase subunit A: gatA (LMS44_08530), LMS44_09785, LMS44_15980, LMS44_19940, LMS44_20325; aspartyl-tRNA(Asn)/glutamyl-tRNA(Gln) amidotransferase subunit B: gatB (LMS44_08525); aspartyl-tRNA(Asn)/glutamyl-tRNA(Gln) amidotransferase subunit C: gatC (LMS44_08535).
3'-CMP <=> Cytidine. 3'-CMP + H2O <=> Cytidine + Orthophosphate (R02370, EC 3.1.3.6). Catalysed by 5'/3'-nucleotidase: surE.
2-Hydroxyglutarate <=> 2-Hydroxyglutaryl-CoA. Acetyl-CoA + 2-Hydroxyglutarate <=> Acetate + 2-Hydroxyglutaryl-CoA (R04000, EC 2.8.3.12). Catalysed by glutaconate CoA-transferase, subunit A: LMS44_23310; glutaconate CoA-transferase, subunit B: LMS44_23305.
3-Hydroxyisovaleryl-CoA <=> 3-Methylcrotonyl-CoA. 3-Hydroxyisovaleryl-CoA <=> 3-Methylcrotonyl-CoA + H2O (R04137, EC 4.2.1.17). Catalysed by 3-hydroxyacyl-CoA dehydrogenase / enoyl-CoA hydratase / 3-hydroxybutyryl-CoA epimerase / enoyl-CoA isomerase: fadB.
2-Aminoethylphosphonate <=> Phosphonoacetaldehyde. 2-Aminoethylphosphonate + Pyruvate <=> Phosphonoacetaldehyde + L-Alanine (R04152, EC 2.6.1.37). Catalysed by 2-aminoethylphosphonate-pyruvate transaminase: LMS44_20575.
(2S,3S)-3-Hydroxy-2-methylbutanoyl-CoA <=> 2-Methylacetoacetyl-CoA. (2S,3S)-3-Hydroxy-2-methylbutanoyl-CoA + NAD+ <=> 2-Methylacetoacetyl-CoA + NADH + H+ (R04203, EC 1.1.1.35). Catalysed by 3-hydroxyacyl-CoA dehydrogenase / enoyl-CoA hydratase / 3-hydroxybutyryl-CoA epimerase / enoyl-CoA isomerase: fadB.
(2S,3S)-3-Hydroxy-2-methylbutanoyl-CoA <=> 2-Methylbut-2-enoyl-CoA. (2S,3S)-3-Hydroxy-2-methylbutanoyl-CoA <=> 2-Methylbut-2-enoyl-CoA + H2O (R04204, EC 4.2.1.17). Catalysed by 3-hydroxyacyl-CoA dehydrogenase / enoyl-CoA hydratase / 3-hydroxybutyryl-CoA epimerase / enoyl-CoA isomerase: fadB.
4-Hydroxyphenylethanol <=> 4-Hydroxyphenylacetaldehyde. 4-Hydroxyphenylethanol + NAD+ <=> 4-Hydroxyphenylacetaldehyde + NADH + H+ (R04304, EC 1.1.1.90). Catalysed by aryl-alcohol dehydrogenase: LMS44_10480.
trans-3-Hydroxy-L-proline <=> 1-Pyrroline-2-carboxylate. trans-3-Hydroxy-L-proline <=> 1-Pyrroline-2-carboxylate + H2O (R04374, EC 4.2.1.77). Catalysed by trans-L-3-hydroxyproline dehydratase: LMS44_15855.
3-(3-Hydroxyphenyl)propanoic acid <=> 3-(2,3-Dihydroxyphenyl)propanoate. 3-(3-Hydroxyphenyl)propanoic acid + Oxygen + NADH + H+ <=> 3-(2,3-Dihydroxyphenyl)propanoate + H2O + NAD+ (R06786, EC 1.14.13.127). Catalysed by 3-(3-hydroxy-phenyl)propionate hydroxylase: LMS44_21245.
5-Hydroxyindoleacetaldehyde <=> 5-Hydroxyindoleacetate. 5-Hydroxyindoleacetaldehyde + NAD+ + H2O <=> 5-Hydroxyindoleacetate + H+ + NADH (R04903, EC 1.2.1.3). Catalysed by aldehyde dehydrogenase (NAD+): LMS44_20275, LMS44_23515.
5-Hydroxykynurenamine <=> 4,6-Dihydroxyquinoline. 5-Hydroxykynurenamine + H2O + Oxygen <=> 4,6-Dihydroxyquinoline + Ammonia + Hydrogen peroxide + H2O (R04908, EC 1.4.3.4). Catalysed by monoamine oxidase: LMS44_04545.
L-Selenocysteine <=> L-Selenocystathionine. O-Phosphorylhomoserine + L-Selenocysteine <=> L-Selenocystathionine + Orthophosphate (R04944, EC 2.5.1.48). Catalysed by cystathionine gamma-synthase: LMS44_14220.
L-Selenocystathionine <=> Selenohomocysteine. L-Selenocystathionine + H2O <=> Selenohomocysteine + Ammonia + Pyruvate (R04941, EC 4.4.1.13). Catalysed by cysteine-S-conjugate beta-lyase: LMS44_02045.
Selenohomocysteine <=> L-Selenomethionine. Selenohomocysteine + 5-Methyltetrahydropteroyltri-L-glutamate <=> L-Selenomethionine + Tetrahydropteroyltri-L-glutamate (R09365, EC 2.1.1.13, 2.1.1.14). Catalysed by 5-methyltetrahydrofolate--homocysteine methyltransferase: metH; 5-methyltetrahydropteroyltriglutamate--homocysteine methyltransferase: metE.
L-Selenomethionine <=> Selenomethionyl-tRNA(Met). ATP + L-Selenomethionine + tRNA(Met) <=> AMP + Diphosphate + Selenomethionyl-tRNA(Met) (R04773, EC 6.1.1.10). Catalysed by methionyl-tRNA synthetase: metG (LMS44_10235).
L-Selenocysteine <=> L-Selenocystathionine. O-Succinyl-L-homoserine + L-Selenocysteine <=> L-Selenocystathionine + Succinate (R04946, EC 2.5.1.48). Catalysed by cystathionine gamma-synthase: LMS44_14220.
D-Urobilinogen <=> Bilirubin beta-diglucuronide. Bilirubin beta-diglucuronide + 2 H2O + 3 Reduced acceptor <=> D-Urobilinogen + 2 D-Glucuronate + 3 Acceptor (R04979, EC 3.2.1.31). Catalysed by beta-glucuronidase: LMS44_04900.
Guanosine 3'-phosphate <=> Guanosine. Guanosine 3'-phosphate + H2O <=> Guanosine + Orthophosphate (R02148, EC 3.1.3.6). Catalysed by 5'/3'-nucleotidase: surE.
Ethanol <=> Acetaldehyde. Ethanol + 2 Ferricytochrome c <=> 2 Ferrocytochrome c + Acetaldehyde + 2 H+ (R05198, EC 1.1.2.8). Catalysed by alcohol dehydrogenase (cytochrome c): LMS44_20805.
trans-3-Chloroacrylic acid <=> trans-3-Chloroallyl aldehyde. trans-3-Chloroallyl aldehyde + H2O <=> trans-3-Chloroacrylic acid + 2 H+ (R05237, EC 1.2.1.3). Catalysed by aldehyde dehydrogenase (NAD+): LMS44_20275, LMS44_23515.
trans-3-Chloroallyl aldehyde <=> trans-3-Chloro-2-propene-1-ol. trans-3-Chloro-2-propene-1-ol + NAD+ <=> trans-3-Chloroallyl aldehyde + NADH + H+ (R05233, EC 1.1.1.1). Catalysed by S-(hydroxymethyl)glutathione dehydrogenase / alcohol dehydrogenase: LMS44_16615; alcohol dehydrogenase, propanol-preferring: adhP, LMS44_23615.
cis-3-Chloroacrylic acid <=> cis-3-Chloroallyl aldehyde. cis-3-Chloroallyl aldehyde + H2O <=> cis-3-Chloroacrylic acid + 2 H+ (R05238, EC 1.2.1.3). Catalysed by aldehyde dehydrogenase (NAD+): LMS44_20275, LMS44_23515.
cis-3-Chloroallyl aldehyde <=> cis-3-Chloro-2-propene-1-ol. cis-3-Chloro-2-propene-1-ol + NAD+ <=> cis-3-Chloroallyl aldehyde + NADH + H+ (R05234, EC 1.1.1.1). Catalysed by S-(hydroxymethyl)glutathione dehydrogenase / alcohol dehydrogenase: LMS44_16615; alcohol dehydrogenase, propanol-preferring: adhP, LMS44_23615.
Chloroacetic acid <=> Chloroacetaldehyde. Chloroacetaldehyde + NAD+ + H2O <=> Chloroacetic acid + NADH + H+ (R05286, EC 1.2.1.3). Catalysed by aldehyde dehydrogenase (NAD+): LMS44_20275, LMS44_23515.
Chloroacetaldehyde <=> 2-Chloroethanol. 2-Chloroethanol + 2 Ferricytochrome c <=> Chloroacetaldehyde + 2 Ferrocytochrome c + 2 H+ (R05285, EC 1.1.2.8). Catalysed by alcohol dehydrogenase (cytochrome c): LMS44_20805.
Chloroacetic acid <=> Glycolate. Chloroacetic acid + H2O <=> Glycolate + Hydrochloric acid (R05287, EC 3.8.1.2, 3.8.1.3). Catalysed by 2-haloacid dehalogenase: LMS44_15365, LMS44_16930; haloacetate dehalogenase: LMS44_17020.
D-Galactarate <=> 5-Dehydro-4-deoxy-D-glucarate. D-Galactarate <=> 5-Dehydro-4-deoxy-D-glucarate + H2O (R05608, EC 4.2.1.42). Catalysed by galactarate dehydratase: garD (LMS44_04990).
Cobalt-precorrin 3 <=> Cobalt-precorrin 4. Cobalt-precorrin 3 + S-Adenosyl-L-methionine <=> Cobalt-precorrin 4 + S-Adenosyl-L-homocysteine (R05809, EC 2.1.1.131). Catalysed by precorrin-3B C17-methyltransferase / cobalt-factor III methyltransferase: cobJ.
L-Allothreonine <=> Glycine. L-Allothreonine <=> Glycine + Acetaldehyde (R06171, EC 4.1.2.48). Catalysed by threonine aldolase: ltaE, LMS44_15075.
(R,R)-Tartaric acid <=> 2-Hydroxy-3-oxosuccinate. (R,R)-Tartaric acid + NAD+ <=> 2-Hydroxy-3-oxosuccinate + NADH + H+ (R06180, EC 1.1.1.93). Catalysed by tartrate dehydrogenase/decarboxylase / D-malate dehydrogenase: LMS44_15150.
1-(1-Alkenyl)-sn-glycero-3-phosphoethanolamine <=> O-1-Alk-1-enyl-2-acyl-sn-glycero-3-phosphoethanolamine. O-1-Alk-1-enyl-2-acyl-sn-glycero-3-phosphoethanolamine + H2O <=> 1-(1-Alkenyl)-sn-glycero-3-phosphoethanolamine + Carboxylate (R07379, EC 3.1.1.4). Catalysed by phospholipase A1/A2: LMS44_14615.
2-Fluorobenzoate <=> 2-Fluorocyclohexadiene-cis,cis-1,2-diol-1-carboxylate. 2-Fluorobenzoate + NADH + H+ + Oxygen <=> 2-Fluorocyclohexadiene-cis,cis-1,2-diol-1-carboxylate + NAD+ (R08100, EC 1.14.12.10). Catalysed by benzoate/toluate 1,2-dioxygenase subunit alpha: LMS44_22945; benzoate/toluate 1,2-dioxygenase subunit beta: benB; benzoate/toluate 1,2-dioxygenase reductase component: LMS44_22935.
3-Fluorobenzoate <=> 5-Fluorocyclohexadiene-cis,cis-1,2-diol-1-carboxylate. 3-Fluorobenzoate + NADH + H+ + Oxygen <=> 5-Fluorocyclohexadiene-cis,cis-1,2-diol-1-carboxylate + NAD+ (R08109, EC 1.14.12.10). Catalysed by benzoate/toluate 1,2-dioxygenase subunit alpha: LMS44_22945; benzoate/toluate 1,2-dioxygenase subunit beta: benB; benzoate/toluate 1,2-dioxygenase reductase component: LMS44_22935.
5-Fluorocyclohexadiene-cis,cis-1,2-diol-1-carboxylate <=> 4-Fluorocatechol. 5-Fluorocyclohexadiene-cis,cis-1,2-diol-1-carboxylate + NAD+ <=> 4-Fluorocatechol + NADH + CO2 + H+ (R08112, EC 1.3.1.25). Catalysed by dihydroxycyclohexadiene carboxylate dehydrogenase: LMS44_22930.
4-Fluorocatechol <=> 3-Fluoro-cis,cis-muconate. 4-Fluorocatechol + Oxygen <=> 3-Fluoro-cis,cis-muconate (R08115, EC 1.13.11.1). Catalysed by catechol 1,2-dioxygenase: catA.
3-Fluoro-cis,cis-muconate <=> 4-Fluoromuconolactone (R08116, EC 5.5.1.1). Catalysed by muconate cycloisomerase: LMS44_22960.
4-Fluorobenzoate <=> 4-Fluorocyclohexadiene-cis,cis-1,2-diol-1-carboxylate. 4-Fluorobenzoate + NADH + H+ + Oxygen <=> 4-Fluorocyclohexadiene-cis,cis-1,2-diol-1-carboxylate + NAD+ (R08110, EC 1.14.12.10). Catalysed by benzoate/toluate 1,2-dioxygenase subunit alpha: LMS44_22945; benzoate/toluate 1,2-dioxygenase subunit beta: benB; benzoate/toluate 1,2-dioxygenase reductase component: LMS44_22935.
4-Fluorocyclohexadiene-cis,cis-1,2-diol-1-carboxylate <=> 4-Fluorocatechol. 4-Fluorocyclohexadiene-cis,cis-1,2-diol-1-carboxylate + NAD+ <=> 4-Fluorocatechol + NADH + CO2 + H+ (R08113, EC 1.3.1.25). Catalysed by dihydroxycyclohexadiene carboxylate dehydrogenase: LMS44_22930.
FADH2 <=> FAD. FADH2 + NAD+ <=> FAD + NADH + H+ (R09748, EC 1.5.1.36). Catalysed by 4-hydroxyphenylacetate 3-hydroxylase, reductase component: LMS44_23040.
Reduced riboflavin <=> Riboflavin. Reduced riboflavin + NAD+ <=> Riboflavin + NADH + H+ (R09750, EC 1.5.1.36). Catalysed by 4-hydroxyphenylacetate 3-hydroxylase, reductase component: LMS44_23040.
1D-chiro-Inositol <=> 1-Keto-D-chiro-inositol. 1D-chiro-Inositol + NAD+ <=> 1-Keto-D-chiro-inositol + NADH + H+ (R09951, EC 1.1.1.369). Catalysed by myo-inositol 2-dehydrogenase / D-chiro-inositol 1-dehydrogenase: iolG.
2-Furoate <=> 2-Furoyl-CoA. ATP + 2-Furoate + CoA <=> AMP + Diphosphate + 2-Furoyl-CoA (R02986, EC 6.2.1.31). Catalysed by 2-furoate---CoA ligase: LMS44_09425.
2-Furoyl-CoA <=> S-(5-Hydroxy-2-furoyl)-CoA. 2-Furoyl-CoA + Acceptor + H2O <=> S-(5-Hydroxy-2-furoyl)-CoA + Reduced acceptor (R02987, EC 1.3.99.8). Catalysed by 2-furoyl-CoA dehydrogenase large subunit: LMS44_09440; 2-furoyl-CoA dehydrogenase FAD binding subunit: LMS44_09435; 2-furoyl-CoA dehydrogenase 2Fe-2S iron sulfur subunit: LMS44_09430.
2-Oxoglutaryl-CoA <=> 2-Oxoglutarate. 2-Oxoglutaryl-CoA + H2O <=> 2-Oxoglutarate + CoA (R10210). Catalysed by 2-oxoglutaroyl-CoA hydrolase: LMS44_09420.
2-Dehydro-3-deoxy-L-fuconate <=> 2,4-Diketo-3-deoxy-L-fuconate. 2-Dehydro-3-deoxy-L-fuconate + NAD+ <=> 2,4-Diketo-3-deoxy-L-fuconate + NADH + H+ (R10690, EC 1.1.1.434). Catalysed by 2-dehydro-3-deoxy-L-fuconate 4-dehydrogenase: LMS44_08110.
(S)-2-Aminobutanoate <=> 2-Oxobutanoate. (S)-2-Aminobutanoate + 2-Oxoglutarate <=> 2-Oxobutanoate + L-Glutamate (R10991, EC 2.6.1.42). Catalysed by branched-chain amino acid aminotransferase: LMS44_01840, LMS44_02610, LMS44_03195.
(S)-2-Aminobutanoate <=> gamma-L-Glutamyl-L-2-aminobutyrate. ATP + L-Glutamate + (S)-2-Aminobutanoate <=> ADP + Orthophosphate + gamma-L-Glutamyl-L-2-aminobutyrate (R10993, EC 6.3.2.2). Catalysed by glutamate---cysteine ligase: gshA.
gamma-L-Glutamyl-L-2-aminobutyrate <=> Ophthalmate. ATP + gamma-L-Glutamyl-L-2-aminobutyrate + Glycine <=> ADP + Orthophosphate + Ophthalmate (R10994, EC 6.3.2.3). Catalysed by glutathione synthase: gshB.
Oxamate <=> Oxalate. Oxamate + H2O <=> Oxalate + Ammonia (R11617, EC 3.5.1.126). Catalysed by oxamate amidohydrolase: ggt (LMS44_04040), LMS44_06750.
H. pylori KDO2-lipid IVA <=> Stearoyl-KDO2-lipid IVA. Octadecanoyl-[acyl-carrier protein] + H. pylori KDO2-lipid IVA <=> Stearoyl-KDO2-lipid IVA + Acyl-carrier protein (R12193, EC 2.3.1.-). Catalysed by Kdo2-lipid IVA lauroyltransferase/acyltransferase: LMS44_06040, lpxL.
Acyl-[acyl-carrier protein] <=> Acyl phosphate. Acyl-[acyl-carrier protein] + Orthophosphate <=> Acyl phosphate + Acyl-carrier protein (R12240, EC 2.3.1.274). Catalysed by phosphate acyltransferase: plsX (LMS44_08960).
Acyl-[acyl-carrier protein] + Malonyl-[acyl-carrier protein] <=> 3-Oxoacyl-[acyl-carrier protein] + CO2 + Acyl-carrier protein (R02768, EC 2.3.1.179, 2.3.1.41). Catalysed by 3-oxoacyl-[acyl-carrier-protein] synthase I: fabB; 3-oxoacyl-[acyl-carrier-protein] synthase II: fabF.

## Other genes on the map
ccoN (LMS44_17490): cytochrome-c oxidase, cbb3-type subunit I [K00404; EC 7.1.1.9]
ccoO (LMS44_17495): cytochrome c oxidase cbb3-type subunit II [K00405]
ccoP (LMS44_17505): cytochrome c oxidase cbb3-type subunit III [K00406]
LMS44_17500: cbb3-type cytochrome c oxidase subunit 3 [K00407]
petA (LMS44_08710): ubiquinol-cytochrome c reductase iron-sulfur subunit [K00411; EC 7.1.1.8]
cydX (LMS44_18075): cytochrome bd-I oxidase subunit CydX [K00424; EC 7.1.1.7]
atpB (LMS44_23785): F-type H+-transporting ATPase subunit a [K02108]
LMS44_23775: F0F1 ATP synthase subunit B [K02109]
atpE (LMS44_23780): F-type H+-transporting ATPase subunit c [K02110]
atpA (LMS44_23765): F0F1 ATP synthase subunit alpha [K02111; EC 7.1.2.2, 7.2.2.1]
atpD (LMS44_23755): F0F1 ATP synthase subunit beta [K02112; EC 7.1.2.2, 7.2.2.1]
LMS44_23750: F0F1 ATP synthase subunit epsilon [K02114]
atpG (LMS44_23760): F-type H+-transporting ATPase subunit gamma [K02115]
ctaD (LMS44_12175): cytochrome c oxidase subunit I [K02274; EC 7.1.1.9]
coxB (LMS44_12180): cytochrome c oxidase subunit II [K02275; EC 7.1.1.9]
coxB (LMS44_13825): cytochrome c oxidase subunit II [K02275; EC 7.1.1.9]
LMS44_12165: cytochrome c oxidase subunit 3 [K02276; EC 7.1.1.9]
cyoC (LMS44_05530): cytochrome o ubiquinol oxidase subunit III [K02299]
cyoD (LMS44_05535): cytochrome o ubiquinol oxidase subunit IV [K02300]
waaF (LMS44_00045): lipopolysaccharide heptosyltransferase II [K02843; EC 2.4.99.24]
LMS44_08775: penicillin-binding protein 2 [K03587; EC 3.4.16.4]
mtgA (LMS44_16605): monofunctional biosynthetic peptidoglycan transglycosylase [K03814; EC 2.4.99.28]
LMS44_23210: aromatic ring-hydroxylating dioxygenase subunit alpha [K03862; EC 1.14.13.82]
LMS44_14535: NAD(P)/FAD-dependent oxidoreductase [K03885; EC 1.6.5.9]
LMS44_03440: penicillin-binding protein 1A [K05366; EC 2.4.99.28, 3.4.16.4]
mrdA (LMS44_12975): penicillin-binding protein 2 [K05515; EC 3.4.16.4]
LMS44_01080: D-alanyl-D-alanine carboxypeptidase [K07258; EC 3.4.16.4]
LMS44_12955: D-alanyl-D-alanine carboxypeptidase [K07258; EC 3.4.16.4]
dacB (LMS44_17915): D-alanyl-D-alanine carboxypeptidase/D-alanyl-D-alanine-endopeptidase [K07259; EC 3.4.16.4, 3.4.21.-]
LMS44_04770: lysine N(6)-hydroxylase/L-ornithine N(5)-oxygenase family protein [K10531; EC 1.14.13.195, 1.14.13.196]
ctaD (LMS44_13820): cytochrome c oxidase subunit I [K15408; EC 7.1.1.9]
LMS44_20000: thiosulfate dehydrogenase (quinone) large subunit [K16937; EC 1.8.5.2]
LMS44_05830: AGE family epimerase/isomerase [K18479; EC 5.3.1.31]
LMS44_18105: fumarylacetoacetate hydrolase family protein [K29029; EC 5.3.2.2]
lldD (LMS44_00365): FMN-dependent L-lactate dehydrogenase LldD [K29125; EC 1.1.5.15]
LMS44_07255: alpha-hydroxy-acid oxidizing protein [K29125; EC 1.1.5.15]

## Modules complete in this genome
Valine/isoleucine biosynthesis, pyruvate => valine / 2-oxobutanoate => isoleucine (M00019)
Serine biosynthesis, glycerate-3P => serine (M00020)
Shikimate pathway, phosphoenolpyruvate + erythrose-4P => chorismate (M00022)
Tryptophan biosynthesis, chorismate => tryptophan (M00023)
Riboflavin biosynthesis, plants and bacteria, GTP => riboflavin/FMN/FAD (M00125)
Fumarate reductase, prokaryotes (M00150)
Histidine biosynthesis, PRPP => histidine (M00026)
Ornithine biosynthesis, glutamate => ornithine (M00028)
Pyrimidine degradation, uracil => beta-alanine, thymine => 3-aminoisobutanoate (M00046)
De novo purine biosynthesis, PRPP + glutamine => IMP (M00048)
Adenine ribonucleotide biosynthesis, IMP => ADP,ATP (M00049)
Guanine ribonucleotide biosynthesis, IMP => GDP,GTP (M00050)
Pyrimidine ribonucleotide biosynthesis, UMP => UDP/UTP,CDP/CTP (M00052)
Cytochrome c oxidase, cbb3-type (M00156)
Ectoine biosynthesis, aspartate => ectoine (M00033)
Deoxyribonucleotide biosynthesis, ADP/GDP/CDP/UDP => dATP/dGTP/dCTP/dUTP (M00053)
Leucine degradation, leucine => acetoacetate + acetyl-CoA (M00036)
beta-Oxidation, acyl-CoA synthesis (M00086)
Polyamine biosynthesis, arginine => agmatine => putrescine => spermidine (M00133)
GABA biosynthesis, eukaryotes, putrescine => GABA (M00135)
CMP-KDO biosynthesis, ribulose-5P => CMP-KDO (M00063)
ADP-LDmanHep biosynthesis, sedoheptulose-7P => ADP-LDmanHep (M00064)
Cytochrome bd ubiquinol oxidase (M00153)
Histidine degradation, histidine => N-formiminoglutamate => glutamate (M00045)
Succinate dehydrogenase, prokaryotes (M00149)
Citrate cycle, first carbon oxidation, oxaloacetate => 2-oxoglutarate (M00010)
Citrate cycle, second carbon oxidation, 2-oxoglutarate => oxaloacetate (M00011)
Glyoxylate cycle (M00012)
Glycolysis, core module involving three-carbon compounds (M00002)
PRPP biosynthesis, ribose-5P => PRPP (M00005)
Glycolysis (Embden-Meyerhof pathway), glucose => pyruvate (M00001)
NAD biosynthesis, aspartate => quinolinate => NAD (M00115)
Menaquinone biosynthesis, chorismate (+ polyprenyl-PP) => menaquinol (M00116)
Ubiquinone biosynthesis, prokaryotes, chorismate (+ polyprenyl-PP) => ubiquinol (M00117)
Glutathione biosynthesis, glutamate => glutathione (M00118)
Pantothenate biosynthesis, valine/L-aspartate => pantothenate (M00119)
Pentose phosphate pathway, non-oxidative phase, fructose-6P => ribose-5P (M00007)
Entner-Doudoroff pathway, glucose-6P => glyceraldehyde-3P + pyruvate (M00008)
Citrate cycle (TCA cycle, Krebs cycle) (M00009)
Proline biosynthesis, glutamate => proline (M00015)
Lysine biosynthesis, succinyl-DAP pathway, aspartate => lysine (M00016)
Methionine biosynthesis, aspartate => homoserine => methionine (M00017)
Threonine biosynthesis, aspartate => homoserine => threonine (M00018)
Coenzyme A biosynthesis, pantothenate => CoA (M00120)
Heme biosynthesis, plants and bacteria, glutamate => heme (M00121)
Cobalamin biosynthesis, cobyrinate a,c-diamide => cobalamin (M00122)
Biotin biosynthesis, pimeloyl-ACP/CoA => biotin (M00123)
Pyridoxal phosphate biosynthesis, erythrose-4P => pyridoxal-P (M00124)
Cytochrome bc1 complex respiratory unit (M00151)
Cytochrome c oxidase, prokaryotes (M00155)
UDP-Glc biosynthesis, Glc => UDP-Glc (M00549)
Galactonate degradation, De Ley-Doudoroff pathway, galactonate => glycerate-3P (M00552)
Betaine biosynthesis, choline => betaine (M00555)
Glycine cleavage system (M00621)
Cytochrome o ubiquinol oxidase (M00417)
Dissimilatory nitrate reduction, nitrate => ammonia (M00530)
Benzoate degradation, benzoate => catechol / methylbenzoate => methylcatechol (M00551)
Nicotinate degradation, nicotinate => fumarate (M00622)
Catechol ortho-cleavage, catechol => 3-oxoadipate (M00568)
Isoleucine biosynthesis, threonine => 2-oxobutanoate => isoleucine (M00570)
F-type ATPase, prokaryotes and chloroplasts (M00157)
Phosphate acetyltransferase-acetate kinase pathway, acetyl-CoA => acetate (M00579)
Leucine biosynthesis, 2-oxoisovalerate => 2-oxoisocaproate (M00432)
Fatty acid biosynthesis, initiation (M00082)
Fatty acid biosynthesis, elongation (M00083)
CAM (Crassulacean acid metabolism), dark (M00168)
Pyruvate oxidation, pyruvate => acetyl-CoA (M00307)
beta-Oxidation (M00087)
Phosphatidylcholine (PC) biosynthesis, PE => PC (M00091)
Phosphatidylethanolamine (PE) biosynthesis, PA => PS => PE (M00093)
Arginine biosynthesis, ornithine => arginine (M00844)
Siroheme biosynthesis, glutamyl-tRNA => siroheme (M00846)
dTDP-L-Rha biosynthesis, Glc-1P => dTDP-L-Rha (M00793)
Lipoic acid biosynthesis, plants and bacteria, octanoyl-ACP => dihydrolipoyl-E2/H (M00881)
Molybdenum cofactor biosynthesis, GTP => molybdenum cofactor (M00880)
Pyrimidine deoxyribonucleotide biosynthesis, UDP => dTTP (M00938)
Betaine degradation, bacteria, betaine => pyruvate (M00975)
Proline degradation, proline => glutamate (M00970)
Guanine ribonucleotide degradation, GMP => Urate (M00959)
UDP-GlcNAc biosynthesis, prokaryotes, Fru-6P => UDP-GlcNAc (M00909)
Adenine ribonucleotide degradation, AMP => Urate (M00958)
Ectoine degradation, ectoine => aspartate (M00919)
Thiamine salvage pathway, HMP/HET => TMP (M00899)
UDP-MurNAc biosynthesis, Fru-6P => UDP-MurNAc (M00995)
UDP-GlcA/GalA biosynthesis, UDP-Glc => UDP-GlcA => UDP-GalA (M00999)
UDP-MurNAc biosynthesis, anhMurNAc => UDP-MurNAc (M00996)
Methylcitrate cycle (M00982)
GDP-Man biosynthesis, Fru-6P => GDP-Man (M01000)

## Related pathways
Glycolysis / Gluconeogenesis; Citrate cycle (TCA cycle); Pentose phosphate pathway; Pentose and glucuronate interconversions; Fructose and mannose metabolism; Galactose metabolism; Ascorbate and aldarate metabolism; Fatty acid biosynthesis; Fatty acid degradation; Mycolic acid biosynthesis; Ubiquinone and other terpenoid-quinone biosynthesis; Oxidative phosphorylation; Arginine biosynthesis; Purine metabolism; Pyrimidine metabolism; Alanine, aspartate and glutamate metabolism; Glycine, serine and threonine metabolism; Monobactam biosynthesis; Cysteine and methionine metabolism; Valine, leucine and isoleucine degradation; Valine, leucine and isoleucine biosynthesis; Lysine biosynthesis; Lysine degradation; Arginine and proline metabolism; Carbapenem biosynthesis; Prodigiosin biosynthesis; Histidine metabolism; Tyrosine metabolism; Phenylalanine metabolism; Chlorocyclohexane and chlorobenzene degradation; Benzoate degradation; Fluorobenzoate degradation; Furfural degradation; Tryptophan metabolism; Phenylalanine, tyrosine and tryptophan biosynthesis; Novobiocin biosynthesis; Phenazine biosynthesis; beta-Alanine metabolism; Taurine and hypotaurine metabolism; Phosphonate and phosphinate metabolism; Selenocompound metabolism; Cyanoamino acid metabolism; D-Amino acid metabolism; Glutathione metabolism; Starch and sucrose metabolism; Amino sugar and nucleotide sugar metabolism; Streptomycin biosynthesis; Polyketide sugar unit biosynthesis; Acarbose and validamycin biosynthesis; Lipopolysaccharide biosynthesis; O-Antigen nucleotide sugar biosynthesis; Exopolysaccharide biosynthesis; Peptidoglycan biosynthesis; Teichoic acid biosynthesis; Glycerolipid metabolism; Inositol phosphate metabolism; Glycerophospholipid metabolism; Ether lipid metabolism; alpha-Linolenic acid metabolism; Pyruvate metabolism; Dioxin degradation; Xylene degradation; Toluene degradation; Polycyclic aromatic hydrocarbon degradation; Chloroalkane and chloroalkene degradation; Naphthalene degradation; Aminobenzoate degradation; Glyoxylate and dicarboxylate metabolism; Nitrotoluene degradation; Propanoate metabolism; Styrene degradation; Butanoate metabolism; C5-Branched dibasic acid metabolism; One carbon pool by folate; Methane metabolism; Carbon fixation by Calvin cycle; Other carbon fixation pathways; Thiamine metabolism; Riboflavin metabolism; Vitamin B6 metabolism; Nicotinate and nicotinamide metabolism; Pantothenate and CoA biosynthesis; Biotin metabolism; Lipoic acid metabolism; Folate biosynthesis; Porphyrin metabolism; Terpenoid backbone biosynthesis; Pinene, camphor and geraniol degradation; Nitrogen metabolism; Sulfur metabolism; Caprolactam degradation; Biosynthesis of various alkaloids; Biosynthesis of various other secondary metabolites; Biosynthesis of various antibiotics; Biosynthesis of various plant secondary metabolites; Biosynthesis of unsaturated fatty acids
